One subsystem of Azorhizobium_SEED_model (AzizBenA/iABA974_SoF1_GEM), a genome-scale metabolic model of an organism or community that the file does not name: 19 reactions and 45 genes.
The model file names no subsystems; reactions are grouped by the subsystem or pathway that their identifiers have in BiGG, VMH, KEGG or MetaCyc, so a group may be only a fragment of its pathway.

1. (S)-3-Hydroxyhexadecanoyl-CoA:NAD+ oxidoreductase, EC 1.1.1.211, 1.1.1.35
   NAD + (S)-3-Hydroxyhexadecanoyl-CoA <=> NADH + H+ + 3-Oxopalmitoyl-CoA  (cytosol_0)
   Genes: ((fig|6666666.1103130.peg.3189 or fig|6666666.1103130.peg.2164 or fig|6666666.1103130.peg.1599 or fig|6666666.1103130.peg.167 or fig|6666666.1103130.peg.2199 or fig|6666666.1103130.peg.403 or fig|6666666.1103130.peg.1246 or fig|6666666.1103130.peg.2198) and unknown gene) or (fig|6666666.1103130.peg.2198 or fig|6666666.1103130.peg.403 or fig|6666666.1103130.peg.1246 or fig|6666666.1103130.peg.2199 or fig|6666666.1103130.peg.167 or fig|6666666.1103130.peg.1599 or fig|6666666.1103130.peg.2164 or fig|6666666.1103130.peg.3189)

2. myristoyl-CoA:acetylCoA C-myristoyltransferase, EC 2.3.1.155, 2.3.1.16
   Acetyl-CoA + Myristoyl-CoA <=> CoA + 3-Oxopalmitoyl-CoA  (cytosol_0)
   Genes: fig|6666666.1103130.peg.3978 or fig|6666666.1103130.peg.1447 or fig|6666666.1103130.peg.1652 or fig|6666666.1103130.peg.3921 or fig|6666666.1103130.peg.4286 or fig|6666666.1103130.peg.2194 or fig|6666666.1103130.peg.956 or fig|6666666.1103130.peg.2162 or fig|6666666.1103130.peg.1601 or fig|6666666.1103130.peg.2508 or fig|6666666.1103130.peg.2439 or fig|6666666.1103130.peg.2498

3. Hexanoyl-CoA:acetyl-CoA C-acyltransferase, EC 2.3.1.16
   Acetyl-CoA + Hexanoyl-CoA <=> CoA + 3-Oxooctanoyl-CoA  (cytosol_0)
   Genes: fig|6666666.1103130.peg.2498 or fig|6666666.1103130.peg.2439 or fig|6666666.1103130.peg.2162 or fig|6666666.1103130.peg.1601 or fig|6666666.1103130.peg.2508 or fig|6666666.1103130.peg.3921 or fig|6666666.1103130.peg.4286 or fig|6666666.1103130.peg.2194 or fig|6666666.1103130.peg.956 or fig|6666666.1103130.peg.3978 or fig|6666666.1103130.peg.1447 or fig|6666666.1103130.peg.1652

4. (S)-Hydroxyoctanoyl-CoA:NAD+ oxidoreductase, EC 1.1.1.211, 1.1.1.35
   NAD + (S)-Hydroxyoctanoyl-CoA <=> NADH + H+ + 3-Oxooctanoyl-CoA  (cytosol_0)
   Genes: (unknown gene and (fig|6666666.1103130.peg.2198 or fig|6666666.1103130.peg.1246 or fig|6666666.1103130.peg.403 or fig|6666666.1103130.peg.2199 or fig|6666666.1103130.peg.167 or fig|6666666.1103130.peg.1599 or fig|6666666.1103130.peg.3189 or fig|6666666.1103130.peg.2164)) or (fig|6666666.1103130.peg.3189 or fig|6666666.1103130.peg.2164 or fig|6666666.1103130.peg.2198 or fig|6666666.1103130.peg.1246 or fig|6666666.1103130.peg.403 or fig|6666666.1103130.peg.167 or fig|6666666.1103130.peg.2199 or fig|6666666.1103130.peg.1599)

5. (S)-Hydroxydecanoyl-CoA hydro-lyase, EC 4.2.1.17, 4.2.1.74
   (S)-Hydroxydecanoyl-CoA <=> H2O + (2E)-Decenoyl-CoA  (cytosol_0)
   Genes: fig|6666666.1103130.peg.4487 or fig|6666666.1103130.peg.3835 or fig|6666666.1103130.peg.4134 or fig|6666666.1103130.peg.3031 or fig|6666666.1103130.peg.3176 or fig|6666666.1103130.peg.2202 or fig|6666666.1103130.peg.403 or fig|6666666.1103130.peg.1599 or fig|6666666.1103130.peg.2385 or fig|6666666.1103130.peg.1846 or fig|6666666.1103130.peg.4038 or fig|6666666.1103130.peg.3587 or fig|6666666.1103130.peg.3919 or fig|6666666.1103130.peg.1591 or fig|6666666.1103130.peg.3652 or fig|6666666.1103130.peg.4321 or fig|6666666.1103130.peg.3598 or fig|6666666.1103130.peg.1651 or fig|6666666.1103130.peg.2164 or fig|6666666.1103130.peg.3334 or fig|6666666.1103130.peg.3902 or fig|6666666.1103130.peg.1764 or fig|6666666.1103130.peg.4058 or fig|6666666.1103130.peg.4290

6. (S)-3-Hydroxydodecanoyl-CoA hydro-lyase, EC 4.2.1.17, 4.2.1.74
   (S)-3-Hydroxydodecanoyl-CoA <=> H2O + (2E)-Dodecenoyl-CoA  (cytosol_0)
   Genes: fig|6666666.1103130.peg.2164 or fig|6666666.1103130.peg.3334 or fig|6666666.1103130.peg.1764 or fig|6666666.1103130.peg.3902 or fig|6666666.1103130.peg.4058 or fig|6666666.1103130.peg.4290 or fig|6666666.1103130.peg.4321 or fig|6666666.1103130.peg.3598 or fig|6666666.1103130.peg.1651 or fig|6666666.1103130.peg.3919 or fig|6666666.1103130.peg.1591 or fig|6666666.1103130.peg.3652 or fig|6666666.1103130.peg.4487 or fig|6666666.1103130.peg.4134 or fig|6666666.1103130.peg.3835 or fig|6666666.1103130.peg.3031 or fig|6666666.1103130.peg.3176 or fig|6666666.1103130.peg.403 or fig|6666666.1103130.peg.2202 or fig|6666666.1103130.peg.1599 or fig|6666666.1103130.peg.2385 or fig|6666666.1103130.peg.1846 or fig|6666666.1103130.peg.4038 or fig|6666666.1103130.peg.3587

7. (S)-3-Hydroxytetradecanoyl-CoA:NAD+ oxidoreductase, EC 1.1.1.211, 1.1.1.35
   NAD + (S)-3-Hydroxytetradecanoyl-CoA <=> NADH + H+ + 3-Oxotetradecanoyl-CoA  (cytosol_0)
   Genes: (unknown gene and (fig|6666666.1103130.peg.2198 or fig|6666666.1103130.peg.1246 or fig|6666666.1103130.peg.403 or fig|6666666.1103130.peg.167 or fig|6666666.1103130.peg.2199 or fig|6666666.1103130.peg.1599 or fig|6666666.1103130.peg.2164 or fig|6666666.1103130.peg.3189)) or (fig|6666666.1103130.peg.2198 or fig|6666666.1103130.peg.403 or fig|6666666.1103130.peg.1246 or fig|6666666.1103130.peg.167 or fig|6666666.1103130.peg.2199 or fig|6666666.1103130.peg.1599 or fig|6666666.1103130.peg.2164 or fig|6666666.1103130.peg.3189)

8. Lauroyl-CoA:acetyl-CoA C-acyltransferase, EC 2.3.1.16
   Acetyl-CoA + Lauroyl-CoA <=> CoA + 3-Oxotetradecanoyl-CoA  (cytosol_0)
   Genes: fig|6666666.1103130.peg.2508 or fig|6666666.1103130.peg.1601 or fig|6666666.1103130.peg.2162 or fig|6666666.1103130.peg.2498 or fig|6666666.1103130.peg.2439 or fig|6666666.1103130.peg.1447 or fig|6666666.1103130.peg.1652 or fig|6666666.1103130.peg.3978 or fig|6666666.1103130.peg.956 or fig|6666666.1103130.peg.2194 or fig|6666666.1103130.peg.4286 or fig|6666666.1103130.peg.3921

9. (S)-3-Hydroxyhexadecanoyl-CoA hydro-lyase, EC 4.2.1.17, 4.2.1.74
   (S)-3-Hydroxyhexadecanoyl-CoA <=> H2O + (2E)-Hexadecenoyl-CoA  (cytosol_0)
   Genes: fig|6666666.1103130.peg.4321 or fig|6666666.1103130.peg.3598 or fig|6666666.1103130.peg.1651 or fig|6666666.1103130.peg.2164 or fig|6666666.1103130.peg.3334 or fig|6666666.1103130.peg.1764 or fig|6666666.1103130.peg.3902 or fig|6666666.1103130.peg.4058 or fig|6666666.1103130.peg.4290 or fig|6666666.1103130.peg.3835 or fig|6666666.1103130.peg.4487 or fig|6666666.1103130.peg.4134 or fig|6666666.1103130.peg.3031 or fig|6666666.1103130.peg.3176 or fig|6666666.1103130.peg.403 or fig|6666666.1103130.peg.2202 or fig|6666666.1103130.peg.1599 or fig|6666666.1103130.peg.2385 or fig|6666666.1103130.peg.4038 or fig|6666666.1103130.peg.1846 or fig|6666666.1103130.peg.3587 or fig|6666666.1103130.peg.3919 or fig|6666666.1103130.peg.1591 or fig|6666666.1103130.peg.3652

10. (S)-Hydroxydecanoyl-CoA:NAD+ oxidoreductase, EC 1.1.1.211, 1.1.1.35
   NAD + (S)-Hydroxydecanoyl-CoA <=> NADH + H+ + 3-Oxodecanoyl-CoA  (cytosol_0)
   Genes: ((fig|6666666.1103130.peg.3189 or fig|6666666.1103130.peg.2164 or fig|6666666.1103130.peg.1599 or fig|6666666.1103130.peg.2199 or fig|6666666.1103130.peg.167 or fig|6666666.1103130.peg.1246 or fig|6666666.1103130.peg.403 or fig|6666666.1103130.peg.2198) and unknown gene) or (fig|6666666.1103130.peg.2164 or fig|6666666.1103130.peg.3189 or fig|6666666.1103130.peg.2198 or fig|6666666.1103130.peg.1246 or fig|6666666.1103130.peg.403 or fig|6666666.1103130.peg.167 or fig|6666666.1103130.peg.2199 or fig|6666666.1103130.peg.1599)

11. Octanoyl-CoA:acetyl-CoA C-acyltransferase, EC 2.3.1.16
   Acetyl-CoA + Octanoyl-CoA <=> CoA + 3-Oxodecanoyl-CoA  (cytosol_0)
   Genes: fig|6666666.1103130.peg.2508 or fig|6666666.1103130.peg.1601 or fig|6666666.1103130.peg.2162 or fig|6666666.1103130.peg.2498 or fig|6666666.1103130.peg.2439 or fig|6666666.1103130.peg.1652 or fig|6666666.1103130.peg.1447 or fig|6666666.1103130.peg.3978 or fig|6666666.1103130.peg.956 or fig|6666666.1103130.peg.3921 or fig|6666666.1103130.peg.4286 or fig|6666666.1103130.peg.2194

12. (S)-Hydroxyoctanoyl-CoA hydro-lyase, EC 4.2.1.17, 4.2.1.74
   (S)-Hydroxyoctanoyl-CoA <=> H2O + (2E)-Octenoyl-CoA  (cytosol_0)
   Genes: fig|6666666.1103130.peg.3652 or fig|6666666.1103130.peg.3919 or fig|6666666.1103130.peg.1591 or fig|6666666.1103130.peg.3587 or fig|6666666.1103130.peg.2385 or fig|6666666.1103130.peg.1846 or fig|6666666.1103130.peg.4038 or fig|6666666.1103130.peg.1599 or fig|6666666.1103130.peg.4487 or fig|6666666.1103130.peg.4134 or fig|6666666.1103130.peg.3835 or fig|6666666.1103130.peg.3176 or fig|6666666.1103130.peg.3031 or fig|6666666.1103130.peg.403 or fig|6666666.1103130.peg.2202 or fig|6666666.1103130.peg.4290 or fig|6666666.1103130.peg.3902 or fig|6666666.1103130.peg.1764 or fig|6666666.1103130.peg.4058 or fig|6666666.1103130.peg.2164 or fig|6666666.1103130.peg.3334 or fig|6666666.1103130.peg.3598 or fig|6666666.1103130.peg.1651 or fig|6666666.1103130.peg.4321

13. Decanoyl-CoA:acetyl-CoA C-acyltransferase, EC 2.3.1.16
   Acetyl-CoA + Decanoyl-CoA <=> CoA + 3-Oxododecanoyl-CoA  (cytosol_0)
   Genes: fig|6666666.1103130.peg.2162 or fig|6666666.1103130.peg.1601 or fig|6666666.1103130.peg.2508 or fig|6666666.1103130.peg.2498 or fig|6666666.1103130.peg.2439 or fig|6666666.1103130.peg.3978 or fig|6666666.1103130.peg.1652 or fig|6666666.1103130.peg.1447 or fig|6666666.1103130.peg.3921 or fig|6666666.1103130.peg.4286 or fig|6666666.1103130.peg.2194 or fig|6666666.1103130.peg.956

14. (S)-3-Hydroxydodecanoyl-CoA:NAD+ oxidoreductase, EC 1.1.1.211, 1.1.1.35
   NAD + (S)-3-Hydroxydodecanoyl-CoA <=> NADH + H+ + 3-Oxododecanoyl-CoA  (cytosol_0)
   Genes: (unknown gene and (fig|6666666.1103130.peg.1599 or fig|6666666.1103130.peg.167 or fig|6666666.1103130.peg.2199 or fig|6666666.1103130.peg.403 or fig|6666666.1103130.peg.1246 or fig|6666666.1103130.peg.2198 or fig|6666666.1103130.peg.3189 or fig|6666666.1103130.peg.2164)) or (fig|6666666.1103130.peg.2199 or fig|6666666.1103130.peg.167 or fig|6666666.1103130.peg.1599 or fig|6666666.1103130.peg.2198 or fig|6666666.1103130.peg.1246 or fig|6666666.1103130.peg.403 or fig|6666666.1103130.peg.2164 or fig|6666666.1103130.peg.3189)

15. (3S)-3-Hydroxyacyl-CoA:NAD+ oxidoreductase, EC 1.1.1.-, 1.1.1.211, 1.1.1.35
   NAD + (S)-3-Hydroxyacyl-CoA <=> NADH + H+ + 3-Oxoacyl-CoA  (cytosol_0)
   Genes: fig|6666666.1103130.peg.1246 or fig|6666666.1103130.peg.403 or fig|6666666.1103130.peg.2198 or fig|6666666.1103130.peg.1599 or fig|6666666.1103130.peg.167 or fig|6666666.1103130.peg.2199 or fig|6666666.1103130.peg.2164 or fig|6666666.1103130.peg.3189

16. (3R)-3-Hydroxyacyl-CoA:NADP+ oxidoreductase, EC 1.1.1.330, 1.1.1.36
   NADP + (R)-3-Hydroxyacyl-CoA <=> NADPH + H+ + 3-Oxoacyl-CoA  (cytosol_0)
   Genes: fig|6666666.1103130.peg.4145

17. (S)-Hydroxyhexanoyl-CoA:NAD+ oxidoreductase, EC 1.1.1.211, 1.1.1.35
   NAD + (S)-Hydroxyhexanoyl-CoA <=> NADH + H+ + 3-Oxohexanoyl-CoA  (cytosol_0)
   Genes: ((fig|6666666.1103130.peg.2164 or fig|6666666.1103130.peg.3189 or fig|6666666.1103130.peg.1599 or fig|6666666.1103130.peg.2199 or fig|6666666.1103130.peg.167 or fig|6666666.1103130.peg.403 or fig|6666666.1103130.peg.1246 or fig|6666666.1103130.peg.2198) and unknown gene) or (fig|6666666.1103130.peg.3189 or fig|6666666.1103130.peg.2164 or fig|6666666.1103130.peg.2198 or fig|6666666.1103130.peg.1246 or fig|6666666.1103130.peg.403 or fig|6666666.1103130.peg.167 or fig|6666666.1103130.peg.2199 or fig|6666666.1103130.peg.1599)

18. butanoyl CoA acetyl CoA C butanoyltransferase, EC 2.3.1.16, 2.3.1.9
   Acetyl-CoA + Butyryl-CoA <=> CoA + 3-Oxohexanoyl-CoA  (cytosol_0)
   Genes: (fig|6666666.1103130.peg.2162 or fig|6666666.1103130.peg.1601 or fig|6666666.1103130.peg.2508 or fig|6666666.1103130.peg.2439 or fig|6666666.1103130.peg.2498 or fig|6666666.1103130.peg.3978 or fig|6666666.1103130.peg.1652 or fig|6666666.1103130.peg.1447 or fig|6666666.1103130.peg.2194 or fig|6666666.1103130.peg.3921 or fig|6666666.1103130.peg.4286 or fig|6666666.1103130.peg.956) or (fig|6666666.1103130.peg.4146 or fig|6666666.1103130.peg.961 or fig|6666666.1103130.peg.2162 or fig|6666666.1103130.peg.1601 or fig|6666666.1103130.peg.3588 or fig|6666666.1103130.peg.2508 or fig|6666666.1103130.peg.2194 or fig|6666666.1103130.peg.1652 or fig|6666666.1103130.peg.1447)

19. (S)-3-Hydroxytetradecanoyl-CoA hydro-lyase, EC 4.2.1.17, 4.2.1.74
   (S)-3-Hydroxytetradecanoyl-CoA <=> H2O + (2E)-Tetradecenoyl-CoA  (cytosol_0)
   Genes: fig|6666666.1103130.peg.3598 or fig|6666666.1103130.peg.1651 or fig|6666666.1103130.peg.4321 or fig|6666666.1103130.peg.2164 or fig|6666666.1103130.peg.3334 or fig|6666666.1103130.peg.4290 or fig|6666666.1103130.peg.1764 or fig|6666666.1103130.peg.3902 or fig|6666666.1103130.peg.4058 or fig|6666666.1103130.peg.1599 or fig|6666666.1103130.peg.3835 or fig|6666666.1103130.peg.4487 or fig|6666666.1103130.peg.4134 or fig|6666666.1103130.peg.3176 or fig|6666666.1103130.peg.3031 or fig|6666666.1103130.peg.2202 or fig|6666666.1103130.peg.403 or fig|6666666.1103130.peg.3587 or fig|6666666.1103130.peg.2385 or fig|6666666.1103130.peg.4038 or fig|6666666.1103130.peg.1846 or fig|6666666.1103130.peg.3652 or fig|6666666.1103130.peg.3919 or fig|6666666.1103130.peg.1591

Genes: fig|6666666.1103130.peg.3189, fig|6666666.1103130.peg.2164, fig|6666666.1103130.peg.1599, fig|6666666.1103130.peg.167, fig|6666666.1103130.peg.2199, fig|6666666.1103130.peg.403, fig|6666666.1103130.peg.1246, fig|6666666.1103130.peg.2198, fig|6666666.1103130.peg.2498, fig|6666666.1103130.peg.2439, fig|6666666.1103130.peg.2162, fig|6666666.1103130.peg.1601, fig|6666666.1103130.peg.2508, fig|6666666.1103130.peg.3921, fig|6666666.1103130.peg.4286, fig|6666666.1103130.peg.2194, fig|6666666.1103130.peg.956, fig|6666666.1103130.peg.3978, fig|6666666.1103130.peg.1447, fig|6666666.1103130.peg.1652, fig|6666666.1103130.peg.4487, fig|6666666.1103130.peg.3835, fig|6666666.1103130.peg.4134, fig|6666666.1103130.peg.3031, fig|6666666.1103130.peg.3176, fig|6666666.1103130.peg.2202, fig|6666666.1103130.peg.2385, fig|6666666.1103130.peg.1846, fig|6666666.1103130.peg.4038, fig|6666666.1103130.peg.3587, fig|6666666.1103130.peg.3919, fig|6666666.1103130.peg.1591, fig|6666666.1103130.peg.3652, fig|6666666.1103130.peg.4321, fig|6666666.1103130.peg.3598, fig|6666666.1103130.peg.1651, fig|6666666.1103130.peg.3334, fig|6666666.1103130.peg.3902, fig|6666666.1103130.peg.1764, fig|6666666.1103130.peg.4058, fig|6666666.1103130.peg.4290, fig|6666666.1103130.peg.4146, fig|6666666.1103130.peg.961, fig|6666666.1103130.peg.3588, fig|6666666.1103130.peg.4145

Subsystem: Fatty acid elongation